model_modified (SysBioChalmers/EnzymeConstrained_humanModels): Bile acid biosynthesis
Organism: Homo sapiens
129 reactions and 66 genes.

reaction | equation | compartment | EC | gene rule | PMID
HMR_1581 | cholesterol + H+ + NADPH + O2 → 7alpha-hydroxycholesterol + H2O + NADP+ | endoplasmic reticulum | 1.14.13.17 | CYP7A1 | 1591235, 2106520, 7288293
HMR_1584 | 7alpha-hydroxycholesterol + NAD+ → 7alpha-hydroxycholest-4-en-3-one + H+ + NADH | endoplasmic reticulum | 1.1.1.181 | HSD3B7 | -
HMR_1590 | 7alpha-hydroxycholest-4-en-3-one + H+ + NADH + O2 → 7alpha,12alpha-dihydroxycholest-4-en-3-one + H2O + NAD+ | endoplasmic reticulum | 1.14.13.95 | CYP8B1 | -
r0672: Cholest-5-Ene-3Beta, 7Alpha-Diol:NAD+ 3-Oxidoreductase Bile Acid Biosynthesis | 25-hydroxycholesterol + NADP+ ⇌ 7alpha-hydroxycholest-4-en-3-one + H+ + NADPH | endoplasmic reticulum | 1.1.1.181 | HSD3B7 | 12679481
HMR_1585 | 7alpha-hydroxycholesterol + NADP+ → 7alpha-hydroxycholest-4-en-3-one + H+ + NADPH | endoplasmic reticulum | 1.1.1.181 | HSD3B7 | 12679481
HMR_1595 | 7alpha,12alpha-dihydroxycholest-4-en-3-one + H+ + NADPH → 7alpha,12alpha-dihydroxy-5beta-cholestan-3-one + NADP+ | cytosol | 1.3.1.3, 1.3.99.6 | AKR1D1 | 7508385
HMR_1599 | 7alpha,12alpha-dihydroxy-5beta-cholestan-3-one + H+ + NADPH → 5beta-cholestan-3alpha,7alpha,12alpha-triol + NADP+ | cytosol | 1.1.1.50, 1.1.1.213 | AKR1C2 or AKR1C1 or AKR1C3 | 1591235, 3459552
HMR_1604 | 5beta-cholestan-3alpha,7alpha,12alpha-triol + H+ + NADPH + O2 → 5beta-cholestane-3alpha,7alpha,12alpha,26-tetrol + H2O + NADP+ | cytosol | 1.14.13.15 | CYP27A1 | 1591235, 271969, 4026854, 7077149
HMR_1608 | 5beta-cholestane-3alpha,7alpha,12alpha,26-tetrol + NAD+ → 3alpha,7alpha,12alpha-trihydroxy-5beta-cholestan-26-al + H+ + NADH | cytosol | 1.14.13.15 | CYP27A1 | 1591235, 6338006
HMR_1611 | 3alpha,7alpha,12alpha-trihydroxy-5beta-cholestan-26-al + H2O + NAD+ → 3alpha,7alpha,12alpha-trihydroxy-5beta-cholestanate + 2 H+ + NADH | cytosol | 1.14.13.15 | CYP27A1 | 1591235, 5723340, 5914340
HMR_1627: Cholate Coenzyme A Ligase | 3alpha,7alpha,12alpha-trihydroxy-5beta-cholestanate + ATP + CoA → 25(R)THCA-CoA + AMP + PPi | cytosol | 6.2.1.7 | SLC27A5 | 10479480, 10749848, 11980911
RE3346C: Aldehyde Dehydrogenase (NAD+) | 3alpha,7alpha,12alpha-trihydroxy-5beta-cholestanate + 2 H+ + NADH ⇌ H2O + NAD+ + 3alpha,7alpha,12alpha-trihydroxy-5beta-cholestan-27-al | cytosol | 1.2.1.3 | ALDH3A1 or ALDH9A1 | 1591235
HMR_1803 | 3alpha,7alpha,12alpha-trihydroxy-5beta-cholestan-26-al + H+ + NADH ⇌ 5beta-cholestane-3alpha,7alpha,12alpha,27-tetraol + NAD+ | cytosol | 1.14.13.15 | CYP27A1 | 9660774
HMR_1804 | 5beta-cholestane-3alpha,7alpha,12alpha,27-tetraol + H+ + NADPH + O2 → 5beta-cholestane-3alpha,7alpha,12alpha,27,27-pentaol + H2O + NADP+ | cytosol | 1.14.13.- | CYP2E1 or CYP27A1 | 9210654, 9660774
HMR_1605 | 5beta-cholestan-3alpha,7alpha,12alpha-triol + H+ + NADPH + O2 → 5beta-cholestane-3alpha,7alpha,12alpha,26-tetrol + H2O + NADP+ | mitochondria | 1.14.13.15 | CYP27A1 | 1708392, 2019602, 9660774
HMR_1609 | 5beta-cholestane-3alpha,7alpha,12alpha,26-tetrol + NAD+ → 3alpha,7alpha,12alpha-trihydroxy-5beta-cholestan-26-al + H+ + NADH | mitochondria | 1.14.13.15 | CYP27A1 | -
HMR_1613 | 3alpha,7alpha,12alpha-trihydroxy-5beta-cholestan-26-al + NADH + O2 → 3alpha,7alpha,12alpha-trihydroxy-5beta-cholestanate + H2O + NAD+ | mitochondria | 1.14.13.15 | CYP27A1 | -
RE2626M | 3alpha,7alpha,12alpha-trihydroxy-5beta-cholestan-27-al + H2O + NADP+ ⇌ 3alpha,7alpha,12alpha-trihydroxy-5beta-cholestanate + 2 H+ + NADPH | mitochondria | - | CYP27A1 | 9210654, 9660774
RE3346M: Aldehyde Dehydrogenase (NAD+) | 3alpha,7alpha,12alpha-trihydroxy-5beta-cholestanate + 2 H+ + NADH → 3alpha,7alpha,12alpha-trihydroxy-5beta-cholestan-27-al + H2O + NAD+ | mitochondria | 1.2.1.3 | ALDH2 or ALDH1B1 or ALDH7A1 | 1591235
HMR_1806 | 3alpha,7alpha,12alpha-trihydroxy-5beta-cholestan-27-al + H+ + NADH ⇌ 5beta-cholestane-3alpha,7alpha,12alpha,27-tetraol + NAD+ | mitochondria | 1.14.13.15 | CYP27A1 | 9660774
HMR_1802 | 5beta-cholestan-3alpha,7alpha,12alpha-triol + H+ + NADPH + O2 ⇌ 5beta-cholestane-3alpha,7alpha,12alpha,27-tetraol + H2O + NADP+ | mitochondria | 1.14.13.- | CYP2E1 or CYP27A1 | 9660774, 9210654
HMR_1805 | 5beta-cholestane-3alpha,7alpha,12alpha,27-tetraol + H+ + NADPH + O2 → 5beta-cholestane-3alpha,7alpha,12alpha,27,27-pentaol + H2O + NADP+ | mitochondria | 1.14.13.- | CYP2E1 or CYP27A1 | 9210654, 9660774
HMR_1807: Cholestanetriol 26-Monooxygenase | 3alpha,7alpha,12alpha-trihydroxy-5beta-cholestan-27-al + H2O ⇌ 5beta-cholestane-3alpha,7alpha,12alpha,27,27-pentaol | mitochondria | 1.14.13.15 | CYP27A1 | 9210654, 9660774
RE2625M | 5beta-cholestane-3alpha,7alpha,12alpha,26-tetrol + NAD+ ⇌ 3alpha,7alpha,12alpha-trihydroxy-5beta-cholestan-27-al + H+ + NADH | mitochondria | 1.14.13.67 | CYP27A1 | 9660774
HMR_1614 | 3alpha,7alpha,12alpha-trihydroxy-5beta-cholestan-26-al + NADPH + O2 → 3alpha,7alpha,12alpha-trihydroxy-5beta-cholestanate + H2O + NADP+ | mitochondria | 1.14.13.15 | CYP27A1 | 1708392, 9660774
HMR_1610 | 5beta-cholestane-3alpha,7alpha,12alpha,26-tetrol + NADP+ → 3alpha,7alpha,12alpha-trihydroxy-5beta-cholestan-26-al + H+ + NADPH | mitochondria | 1.14.13.15 | CYP27A1 | 1708392, 9660774
RE3251M: RE3251 | 5beta-cholestane-3alpha,7alpha,12alpha,26-tetrol + H+ + NADPH + O2 → 5beta-cholestane-3alpha,7alpha,12alpha,27,27-pentaol + H2O + NADP+ | mitochondria | - | CYP27A1 | 9210654, 9660774
HMR_1624 | 3alpha,7alpha,12alpha-trihydroxy-5beta-cholestanate + ATP + CoA → 25(R)THCA-CoA + AMP + PPi | endoplasmic reticulum | 6.2.1.7 | SLC27A5 | 10198260, 3183523, 8301225
HMR_1625 | 3alpha,7alpha,12alpha-trihydroxy-5beta-cholestanate + ATP + CoA → 25(R)THCA-CoA + AMP + PPi | peroxisome | 6.2.1.7 | SLC27A5 | -
HMR_1632 | 25(R)THCA-CoA → 25(S)THCA-CoA | peroxisome | 5.1.99.4 | AMACR | 11864182, 11060344, 10709654
HMR_1638 | 25(S)THCA-CoA + FADH2 + O2 → 3alpha,7alpha,12alpha-trihydroxy-5beta-cholest-24-enoyl-CoA + FAD + 2 H2O | peroxisome | 1.3.3.6, 1.17.99.- | ACOX3 or ACOX1 | -
HMR_1642 | 3alpha,7alpha,12alpha-trihydroxy-5beta-cholest-24-enoyl-CoA + H2O → (24R,25R)3alpha,7alpha,12alpha,24-tetrahydroxy-5beta-cholestanoyl-CoA | peroxisome | 4.2.1.107 | ACAA1 and EHHADH and HSD17B4 | 8902629
HMR_1646 | (24R,25R)3alpha,7alpha,12alpha,24-tetrahydroxy-5beta-cholestanoyl-CoA + NAD+ → 3alpha,7alpha,12alpha-trihydroxy-5beta-24-oxocholestanoyl-CoA + H+ + NADH | peroxisome | 1.1.1.35, 1.1.1.211 | ACAA1 and EHHADH and HSD17B4 | 11330072
HMR_1652 | 3alpha,7alpha,12alpha-trihydroxy-5beta-24-oxocholestanoyl-CoA + CoA → choloyl-CoA + propanoyl-CoA | peroxisome | 2.3.1.176, 2.3.1.16 | ACAA1 or SCP2 or MYO5B | 1121274, 11356164, 6378901
HMR_1663 | choloyl-CoA + H2O → cholate + CoA + H+ | peroxisome | 3.1.2.27 | ACOT8 | 11454857, 10944470, 10817395, 11673457
HSD17B4x: Hydroxysteroid (17-Beta) Dehydrogenase 4 | 3alpha,7alpha,12alpha-trihydroxy-5beta-cholest-24-enoyl-CoA + H+ + NADPH + O2 → 3alpha,7alpha,12alpha-trihydroxy-5beta-24-oxocholestanoyl-CoA + H2O + NADP+ | peroxisome | 3.10.1.1 | HSD17B4 | -
HMR_1639 | 25(S)THCA-CoA + O2 → 3alpha,7alpha,12alpha-trihydroxy-5beta-cholest-24-enoyl-CoA + H2O2 | peroxisome | 1.3.3.6, 1.17.99.- | ACOX3 or ACOX1 | 11356170, 8943006
HMR_1635: Alpha-Methylacyl Coenzyme A Racemase | 25(R)THCA-CoA → 25(S)THCA-CoA | mitochondria | 5.1.99.4 | AMACR | 11864182, 11060344, 10709654
HMR_1637: Acyl Coenzyme A Oxidase | 25(S)THCA-CoA + O2 → 3alpha,7alpha,12alpha-trihydroxy-5beta-cholest-24-enoyl-CoA + H2O2 | mitochondria | 1.3.3.6, 1.17.99.- | ACOX3 or ACOX1 | 10709654
HMR_1653: Propanoyl Coenzyme A C-Acyltransferase | 3alpha,7alpha,12alpha-trihydroxy-5beta-24-oxocholestanoyl-CoA + CoA → choloyl-CoA + propanoyl-CoA | mitochondria | 2.3.1.176, 2.3.1.16 | ACAA1 or SCP2 or MYO5B | 1121274, 11356164, 6378901
HMR_1662 | choloyl-CoA + H2O → cholate + CoA + H+ | mitochondria | 3.1.2.27 | ACOT8 | 11454857, 10944470, 10817395, 11673457
HMR_3799 | H2O + propanoyl-CoA → CoA + H+ + propanoate | mitochondria | 3.1.2.2 | ACOT7 or ACOT2 or ACOT4 | 11013297
HMR_1659 | ATP [cytosol] + choloyl-CoA [cytosol] + H2O [cytosol] → ADP [cytosol] + choloyl-CoA [peroxisome] + Pi [cytosol] | several | - | IDH3G or ABCD1 or SLC6A8 or SSR4 or SRPK3 or BCAP31 or PLXNB3 or L1CAM | 18619829
HMR_1660 | choloyl-CoA + H2O → cholate + CoA + H+ | cytosol | 3.1.2.27 | ACOT8 | 10884298
CA24GSc: UDP-Glucuronosyltransferase (UGT) cytosolic (cholic acid) | cholate + UDP-glucuronate → UDP + Cholic acid-24glucuronide, CA-24G | cytosol | 2.4.1.17 | UGT2A1 | 10529008, 8244999, 21995321, 23756265
HMR_1673 | 7alpha-hydroxycholest-4-en-3-one + H+ + NADPH → 7alpha-hydroxy-5beta-cholestan-3-one + NADP+ | cytosol | 1.3.1.3, 1.3.99.6 | AKR1D1 | 7508385
HMR_1676 | 7alpha-hydroxy-5beta-cholestan-3-one + H+ + NADPH → 5beta-cholestane-3alpha,7alpha-diol + NADP+ | cytosol | 1.1.1.213, 1.1.1.50 | AKR1C2 or AKR1C1 or AKR1C3 | 1554355, 1591235, 3459552
HMR_1681: Cholestanetriol 26-Monooxygenase | 5beta-cholestane-3alpha,7alpha-diol + H+ + NADPH + O2 → 5beta-cholestane-3alpha,7alpha,26-triol + H2O + NADP+ | cytosol | 1.14.13.15 | CYP27A1 | 1708392, 2019602, 9660774
HMR_1684 | 3alpha,7alpha-dihydroxy-5beta-cholestan-26-al + H+ + NADH ⇌ 5beta-cholestane-3alpha,7alpha,26-triol + NAD+ | cytosol | 1.1.1.1 | ADH5 | 5487878, 6338006, 6379302
HMR_1682 | 5beta-cholestane-3alpha,7alpha-diol + H+ + NADPH + O2 → 5beta-cholestane-3alpha,7alpha,26-triol + H2O + NADP+ | mitochondria | 1.14.13.15 | CYP27A1 | 1708392, 2019602, 9660774
HMR_1685: Cholestanetriol 26-Monooxygenase | 5beta-cholestane-3alpha,7alpha,26-triol + NADP+ → 3alpha,7alpha-dihydroxy-5beta-cholestan-26-al + H+ + NADPH | mitochondria | 1.14.13.15 | CYP27A1 | 1708392, 9660774
HMR_1693 | 3alpha,7alpha-dihydroxy-5beta-cholestan-26-al + NADPH + O2 → 3alpha,7alpha-dihydroxy-5beta-cholestanate + H2O + NADP+ | mitochondria | 1.14.13.15 | CYP27A1 | 1708392, 9660774
RE1807M: RE1807 | 3alpha,7alpha-dihydroxy-5beta-cholestan-26-al + H2O + NADP+ ⇌ 3alpha,7alpha-dihydroxy-5beta-cholestanate + 2 H+ + NADPH | mitochondria | 1.14.13.67 | CYP27A1 | 9660774
RE1804M | 5beta-cholestane-3alpha,7alpha,26-triol + NAD+ ⇌ 3alpha,7alpha-dihydroxy-5beta-cholestan-26-al + H+ + NADH | mitochondria | 1.5.3.11 | CYP27A1 | 9660774
P45027A15m: 5-Beta-Cytochrome P450, Family 27, Subfamily A, Polypeptide 1 | 5beta-cholestane-3alpha,7alpha,26-triol + H+ + NADPH + O2 → 3alpha,7alpha-dihydroxy-5beta-cholestan-26-al + 2 H2O + NADP+ | mitochondria | 1.14.13.15 | CYP27A1 | -
HMR_1687 | 5beta-cholestane-3alpha,7alpha-diol + H+ + NADPH + O2 → 5beta-cholestane-3alpha,7alpha,27-triol + H2O + NADP+ | mitochondria | 1.14.13.15 | CYP27A1 | 11454857
HMR_1689 | 5beta-cholestane-3alpha,7alpha,27-triol + NAD+ → 3alpha,7alpha-dihydroxy-5beta-cholestan-27-al + H+ + NADH | mitochondria | 1.14.13.15 | CYP27A1 | 9660774
HMR_1691 | 3alpha,7alpha-dihydroxy-5beta-cholestan-27-al + H2O + NADP+ → 3alpha,7alpha-dihydroxy-5beta-cholestanate + H+ + NADPH | mitochondria | 1.14.13.15 | CYP27A1 | 9660774
HMR_1692 | 3alpha,7alpha-dihydroxy-5beta-cholestan-26-al + H2O + NAD+ ⇌ 3alpha,7alpha-dihydroxy-5beta-cholestanate + 2 H+ + NADH | cytosol | 1.2.1.3 | ALDH3A2 or ALDH2 or ALDH1B1 or ALDH9A1 or ALDH7A1 | 11182138, 8155713, 9538213
HMR_1697 | 3alpha,7alpha-dihydroxy-5beta-cholestanate + ATP + CoA → 25(R)DHCA-CoA + AMP + PPi | cytosol | 6.2.1.28, 6.2.1.7 | SLC27A5 | 10479480, 10749848, 11980911
HMR_1699 | 3alpha,7alpha-dihydroxy-5beta-cholestanate + ATP + CoA → 25(R)DHCA-CoA + AMP + PPi | endoplasmic reticulum | 6.2.1.28, 6.2.1.7 | SLC27A5 | 10198260, 12543708, 3183523
HMR_1700 | 3alpha,7alpha-dihydroxy-5beta-cholestanate + ATP + CoA → 25(R)DHCA-CoA + AMP + PPi | peroxisome | 6.2.1.28, 6.2.1.7 | SLC27A5 | 10198260, 12543708, 3183523
HMR_1703 | 25(R)DHCA-CoA ⇌ 25(S)DHCA-CoA | peroxisome | 5.1.99.4 | AMACR | 7649182, 11060344, 10655068
HMR_1704 | 25(S)DHCA-CoA + O2 → 3alpha,7alpha-dihydroxy-5beta-cholest-24-enoyl-CoA + H2O2 | peroxisome | 1.17.99.3 | ACOX2 | 8943006, 8387517
HMR_1706: 3Alpha, 7Alpha, 12Alpha-Trihydroxy-5Beta-Cholest-24-Enoyl Coenzyme A Hydratase | 3alpha,7alpha-dihydroxy-5beta-cholest-24-enoyl-CoA + H2O → (24R,25R)3alpha,7alpha,24-trihydroxy-5beta-cholestanoyl-CoA | peroxisome | 4.2.1.107 | ACAA1 and EHHADH and HSD17B4 | 8902629
HMR_1708 | (24R,25R)3alpha,7alpha,24-trihydroxy-5beta-cholestanoyl-CoA + NAD+ → 3alpha,7alpha-dihydroxy-24-oxo-5beta-cholestanoyl coa + H+ + NADH | peroxisome | 4.2.1.107 | ACAA1 and EHHADH and HSD17B4 | 8902629
HMR_1710 | 3alpha,7alpha-dihydroxy-24-oxo-5beta-cholestanoyl coa + CoA → chenodeoxycholoyl-CoA + propanoyl-CoA | peroxisome | 2.3.1.176, 2.3.1.154 | ACAA1 or SCP2 or MYO5B | 1703300, 10706581
HSD17B42x: Hydroxysteroid (17-Beta) Dehydrogenase 4 | (24R,25R)3alpha,7alpha,24-trihydroxy-5beta-cholestanoyl-CoA + 2 H+ + 2 NADPH + O2 → 3alpha,7alpha-dihydroxy-5beta-cholest-24-enoyl-CoA + 3 H2O + 2 NADP+ | peroxisome | - | HSD17B4 | -
ACOX22x: Acyl-Coenzyme A Oxidase 2, Branched Chain | 3alpha,7alpha-dihydroxy-5beta-cholest-24-enoyl-CoA + FADH2 + 0.5 O2 → (24R,25R)3alpha,7alpha,24-trihydroxy-5beta-cholestanoyl-CoA + FAD | peroxisome | 1.3.3.6 | ACOX2 | 11181649
SCP2x: Peroxisomal Thiolase 2 | 7 3alpha,7alpha-dihydroxy-5beta-cholest-24-enoyl-CoA + 3 CO2 + 8 CoA + 2 H2O → 8 propanoyl-CoA + 7 Chenodeoxyglycocholoyl Coenzyme A | peroxisome | 2.7.7.4 | SCP2 | 1703300
AMACR2p: Alpha-Methylacyl Coenzyme A Racemase (Reductase) | 25(R)DHCA-CoA + 0.5 O2 → 3alpha,7alpha-dihydroxy-5beta-cholest-24-enoyl-CoA + H2O | peroxisome | 5.1.99.4 | AMACR | -
RE1836X: Propionyl Coenzyme A C2-Trimethyltridecanoyltransferase | 25(R)DHCA-CoA + CoA + O2 → chenodeoxycholoyl-CoA + H2O + propanoyl-CoA | peroxisome | 2.3.1.154 | SCP2 | 10706581
HMR_1718 | chenodeoxycholoyl-CoA + H2O → chenodiol + CoA + H+ | cytosol | 3.1.2.2 | ACOT7 or ACOT2 or ACOT4 | 11673457, 11454857, 10944470, 10817395
HMR_1726 | AMP + chenodeoxycholoyl-CoA + PPi ⇌ ATP + chenodiol + CoA | cytosol | 6.2.1.7 | SLC27A5 | 10749848, 10884298, 15026425, 438652, 6173037
HMR_1727 | AMP + chenodeoxycholoyl-CoA + PPi ⇌ ATP + chenodiol + CoA | endoplasmic reticulum | 6.2.1.7 | SLC27A5 | 10749848, 10884298, 15026425, 438652, 6173037
HMR_1730 | H2O + sulfochenodeoxycholate → chenodiol + H+ + sulfate | cytosol | 3.1.6.2 | STS | 1606923, 10049998
HMR_1738: Cholest-5-Ene-3Beta, 7Alpha-Diol 3Beta-Dehydrogenase | cholest-5-ene-3beta,7alpha,24(S)-triol + NAD+ → 4-cholesten-7alpha,24(S)-diol-3-one + H+ + NADH | cytosol | 1.1.1.181 | HSD3B7 | 12679481, 11067870
HMR_1739: 7Alpha-Hydroxycholest-4-En-3-One 12Alpha-Hydroxylase | 4-cholesten-7alpha,24(S)-diol-3-one + H+ + NADPH + O2 → 4-cholesten-7alpha,12alpha,24(S)-triol-3-one + H2O + NADP+ | cytosol | 1.14.13.95 | CYP8B1 | 10051404
HMR_1740: Delta4-3-Oxosteroid 5Beta-Reductase | 4-cholesten-7alpha,12alpha,24(S)-triol-3-one + H+ + NADPH → 5beta-cholestan-7alpha,12alpha,24(S)-triol-3-one + NADP+ | cytosol | 1.3.1.3 | AKR1D1 | 7508385
HMR_1742: 3Alpha-Hydroxysteroid 3-Dehydrogenase (Si-Specific) | 5beta-cholestan-7alpha,12alpha,24(S)-triol-3-one + H+ + NADPH → 5beta-cholestan-3alpha,7alpha,12alpha,24(S)-tetrol + NADP+ | cytosol | 1.1.1.50 | AKR1C4 | 11158055
HMR_1741: Delta4-3-Oxosteroid 5Beta-Reductase | 4-cholesten-7alpha,24(S)-diol-3-one + H+ + NADPH → 5beta-cholestan-7alpha,24(S)-diol-3-one + NADP+ | cytosol | 1.3.1.3 | AKR1D1 | 7508385
HMR_1743: 3Alpha-Hydroxysteroid 3-Dehydrogenase (Si-Specific) | 5beta-cholestan-7alpha,24(S)-diol-3-one + H+ + NADPH → 5beta-cholestan-3alpha,7alpha,24(S)-triol + NADP+ | cytosol | 1.1.1.50 | AKR1C4 | 11158055
HMR_1746: Cholestanetriol 26-Monooxygenase | 5beta-cholestan-3alpha,7alpha,12alpha,24(S)-tetrol + H+ + NADPH + O2 → 5beta-cholestan-3alpha,7alpha,12alpha,24(S),27-pentol + H2O + NADP+ | mitochondria | 1.14.13.15 | CYP27A1 | 1708392, 2019602, 9660774
HMR_1748: Cholestanetriol 26-Monooxygenase | 5beta-cholestan-3alpha,7alpha,12alpha,24(S),27-pentol + NADPH + O2 → 3alpha,7alpha,12alpha,24(S)-tetrahydroxy-5beta-cholestan-27-al + H+ + H2O + NADP+ | mitochondria | 1.14.13.15 | CYP27A1 | 1708392, 9660774
HMR_1750: Cholestanetriol 26-Monooxygenase | 3alpha,7alpha,12alpha,24(S)-tetrahydroxy-5beta-cholestan-27-al + 3 H+ + NADPH + O2 → H2O + NADP+ + tetraHCA | mitochondria | 1.14.13.15 | CYP27A1 | 1708392, 9660774
HMR_1747: Cholestanetriol 26-Monooxygenase | 5beta-cholestan-3alpha,7alpha,24(S)-triol + H+ + NADPH + O2 → 5beta-cholestan-3alpha,7alpha,24(S),27-tetrol + H2O + NADP+ | mitochondria | 1.14.13.15 | CYP27A1 | 1708392, 2019602, 9660774
HMR_1749: Cholestanetriol 26-Monooxygenase | 5beta-cholestan-3alpha,7alpha,24(S),27-tetrol + NADPH + O2 → 3alpha,7alpha,24(S)-trihydroxy-5beta-cholestan-27-al + H+ + H2O + NADP+ | mitochondria | 1.14.13.15 | CYP27A1 | 1708392, 9660774
HMR_1751: Cholestanetriol 26-Monooxygenase | 3alpha,7alpha,24(S)-trihydroxy-5beta-cholestan-27-al + NADPH + O2 → 3,7,24THCA + H2O + NADP+ | mitochondria | 1.14.13.15 | CYP27A1 | 1708392, 9660774
HMR_1754: Cholate Coenzyme A Ligase | ATP + CoA + tetraHCA → 25(R)TetraHCA-CoA + AMP + H2O + PPi | cytosol | 6.2.1.7 | SLC27A5 | 10479480, 10749848, 11980911
HMR_1756: Cholate Coenzyme A Ligase | 3,7,24THCA + ATP + CoA + 2 H+ → 3,7,24THCA-CoA + AMP + H2O + PPi | cytosol | 6.2.1.7 | SLC27A5 | 10479480, 10749848, 11980911
HMR_1760: Alpha-Methylacyl Coenzyme A Racemase | 25(R)TetraHCA-CoA → (24R,25R)3alpha,7alpha,12alpha,24-tetrahydroxy-5beta-cholestanoyl-CoA | peroxisome | 5.1.99.4 | AMACR | 7649182, 11060344, 10655068
HMR_1761: Alpha-Methylacyl Coenzyme A Racemase | 3,7,24THCA-CoA → (24R,25R)3alpha,7alpha,24-trihydroxy-5beta-cholestanoyl-CoA | peroxisome | 5.1.99.4 | AMACR | 7649182, 11060344, 10655068
HMR_1762: Cholestanetriol 26-Monooxygenase | cholesterol + H+ + NADPH + O2 → 27-hydroxycholesterol + H2O + NADP+ | mitochondria | 1.14.13.15 | CYP27A1 | 1708392
HMR_1776 | cholesterol + H+ + NADPH + O2 → 25-hydroxycholesterol + H2O + NADP+ | endoplasmic reticulum | 1.14.99.38 | CH25H | 9852097
HMR_1778 | 7alpha,25-dihydroxy-4-cholesten-3-one + H+ + NADH ⇌ cholest-5-ene-3beta,7alpha,25-triol + NAD+ | endoplasmic reticulum | - | HSD3B7 | -
HMR_1781: Cholesterol 25-Hydroxylase | cholesterol + H+ + NADPH + O2 → 20-hydroxycholesterol + H2O + NADP+ | endoplasmic reticulum | 1.14.99.38 | CH25H | 9852097
HMR_1784 | cholesterol + H+ + NADPH + O2 → 26-hydroxycholesterol + H2O + NADP+ | mitochondria | 1.14.99.38 | CH25H | 9852097
HMR_1790 | 26-hydroxycholesterol + NADP+ ⇌ 3beta-hydroxy-5-cholestenal + H+ + NADPH | mitochondria | 1.14.13.15 | CYP27A1 | 9660774
HMR_1792 | 3beta-hydroxy-5-cholestenal + H2O + NADP+ ⇌ 3beta-hydroxy-5-cholestene-27-oate + 2 H+ + NADPH | mitochondria | 1.14.13.15 | CYP27A1 | 9660774
HMR_1794 | 3beta-hydroxy-5-cholestene-27-oate + H+ + NADPH + O2 → 3beta,7alpha-dihydroxy-5-cholestenoate + H2O + NADP+ | mitochondria | 1.14.13.15 | CYP27A1 | 9660774
HMR_1796 | 3beta,7alpha-dihydroxy-5-cholestenoate + NADP+ → 7alpha-hydroxy-3-oxo-4-cholestenoic acid + H+ + NADPH | mitochondria | 1.14.13.15 | CYP27A1 | 9660774
HMR_1798 | 26-hydroxycholesterol + H+ + NADPH + O2 → cholest-5-ene-3beta,7alpha,27-triol + H2O + NADP+ | mitochondria | 1.14.13.- | CYP2E1 or CYP27A1 | 11181760, 11067870, 11454857
HMR_1800 | cholest-5-ene-3beta,7alpha,27-triol + NADPH + O2 → 3beta,7alpha-dihydroxy-5-cholestenoate + H+ + H2O + NADP+ | mitochondria | 1.14.13.15 | CYP27A1 | 9660774
HMR_1785: Cholesterol 25-Hydroxylase | cholesterol + H+ + NADPH + O2 → 26-hydroxycholesterol + H2O + NADP+ | endoplasmic reticulum | 1.14.99.38 | CH25H | 9852097
HMR_1786: Cholesterol 25-Hydroxylase | cholesterol + H+ + NADPH + O2 → 26-hydroxycholesterol + H2O + NADP+ | cytosol | 1.14.99.38 | CH25H | 9852097
HMR_1797 | 26-hydroxycholesterol + H+ + NADPH + O2 → cholest-5-ene-3beta,7alpha,27-triol + H2O + NADP+ | cytosol | 1.14.13.- | CYP2E1 or CYP27A1 | 11181760, 11067870, 11454857
HMR_1766: Cholest-5-Ene-3Beta, 7Alpha-Diol 3Beta-Dehydrogenase | cholest-5-ene-3beta,7alpha,27-triol + NAD+ → 4-cholesten-7alpha,27-diol-3-one + H+ + NADH | cytosol | 1.1.1.181 | HSD3B7 | 12679481, 11067870
HMR_1813 | 3alpha,7alpha,12alpha,25-tetrahydroxy-5beta-cholestane-24-one + H+ + NADPH ⇌ 5beta-cholestane-3alpha,7alpha,12alpha,24s,25-pentol + NADP+ | endoplasmic reticulum | 1.1.1.- | HSD3B7 or DHRS2 or HTATIP2 or RDH10 or CBR4 or CTBP1 or RDH13 or BDH2 or HSD11B1L or SDR16C5 or SDR42E1 or WWOX or AKR1C1 or ADH5 or AKR1B10 or HSD17B11 or HSD17B8 or RDH14 | 9931427, 10706592
HMR_1832 | 3alpha,12alpha-dihydroxy-5beta-cholanate + ATP + CoA ⇌ AMP + deoxycholoyl-CoA + PPi | cytosol | 6.2.1.7 | SLC27A5 | 6639941
HMR_1833 | 3alpha,12alpha-dihydroxy-5beta-cholanate + ATP + CoA ⇌ AMP + deoxycholoyl-CoA + PPi | endoplasmic reticulum | 6.2.1.7 | SLC27A5 | 6639941
HMR_1844 | AMP + glycolithocholate + H+ + PPi ⇌ ATP + glycine + lithocholate | cytosol | 6.2.1.-, 2.3.1.65 | BAAT | 11980911
LCA24GSc: UDP-Glucuronosyltransferase (UGT) cytosolic (lithocholic acid) | lithocholate + UDP-glucuronate → UDP + Lithocholic acid-24glucuronide, CDCA-24G | cytosol | 2.4.1.17 | UGT2A3 | 17058234, 23756265, 25210150
LCA3GSc: UDP-Glucuronosyltransferase (UGT) cytosolic (lithocholic acid) | lithocholate + UDP-glucuronate → UDP + Lithocholic acid-3glucuronide, CDCA-3G | cytosol | 2.4.1.17 | UGT2A3 | 17058234, 23756265, 25210150, 16749861, 10529008, 21995321
HMR_3908 | cysteine + O2 → 3-sulfinoalanine + 2 H+ | cytosol | 1.13.11.20 | CDO1 | 7524679
HMR_3910 | 3-sulfinoalanine + 2 H+ → CO2 + hypotaurine | cytosol | 4.1.1.15, 4.1.1.29 | GAD1 or CSAD | 1516767, 6128735, 6956856
HMR_3911 | H+ + NADH + taurine ⇌ H2O + hypotaurine + NAD+ | cytosol | 1.8.1.3 | - | 13979247, 16680556, 7295801
HMR_4679 | cysteamine + O2 ⇌ H+ + hypotaurine | cytosol | 1.13.11.19 | ADO | 17153586, 17581819, 3657558
HMR_8065 | H+ + L-cysteate → CO2 + taurine | cytosol | 4.1.1.15, 4.1.1.29 | GAD1 or CSAD | -
7KLITCHOLc: Formation of 7-Ketolithocholate | H+ + NADPH + O2 + Chenodeoxycholate → 2 H2O + NADP+ + 7-Ketolithocholate | cytosol | - | - | 11344576, 6631218
HC02195te: Transport of Bile Acid, Tauroursodeoxycholate, Active Transport | ATP [cytosol] + H2O [cytosol] + tauroursodeoxycholate [cytosol] → ADP [cytosol] + H+ [cytosol] + Pi [cytosol] + tauroursodeoxycholate [extracellular] | several | - | ABCC3 | 19498215
HC02196te: Transport of Bile Acid, Glycoursodeoxycholate, Active Transport | ATP [cytosol] + glycoursodeoxycholate [cytosol] + H2O [cytosol] → ADP [cytosol] + glycoursodeoxycholate [extracellular] + H+ [cytosol] + Pi [cytosol] | several | - | ABCC3 | 19498215
CDCA24GSc: UDP-Glucuronosyltransferase (UGT) cytosolic (chenodeoxycholic acid) | UDP-glucuronate + Chenodeoxycholate → UDP + Chenodeoxycholic acid-24glucuronide, CDCA-24G | cytosol | 2.4.1.17 | UGT2A3 | 17058234, 23756265, 25210150
CDCA3GSc: UDP-Glucuronosyltransferase (UGT) cytosolic (chenodeoxycholic acid) | UDP-glucuronate + Chenodeoxycholate → UDP + Chenodeoxycholic acid-3glucuronide, CDCA-3G | cytosol | 2.4.1.17 | UGT2A3 | 17058234, 23756265, 25210150, 16749861, 10529008
DCA24GSc: UDP-Glucuronosyltransferase (UGT) cytosolic (deoxycholic acid) | 3alpha,12alpha-dihydroxy-5beta-cholanate + UDP-glucuronate → UDP + Deoxycholic acid-24glucuronide, CDA-24G | cytosol | 2.4.1.17 | UGT2B7 | 23756265, 21995321
DCA3GSc: UDP-Glucuronosyltransferase (UGT) cytosolic (deoxycholic acid) | 3alpha,12alpha-dihydroxy-5beta-cholanate + UDP-glucuronate → UDP + Deoxycholic acid-3glucuronide, CDA-3G | cytosol | 2.4.1.17 | UGT2B7 | 23756265, 21995321
HCA24GSc: UDP-Glucuronosyltransferase (UGT) cytosolic (hyocholic acid) | UDP-glucuronate + Hyocholic acid; gamma-Muricholate → UDP + Hyocholic acid-24glucuronide, HCA-24G | cytosol | 2.4.1.17 | UGT2A3 | 10529008, 8244999, 21995321, 23756265
HCA6GSc: UDP-Glucuronosyltransferase (UGT) cytosolic (hyocholic acid) | UDP-glucuronate + Hyocholic acid; gamma-Muricholate → UDP + Hyocholic acid-6glucuronide, HCA-6G | cytosol | 2.4.1.17 | UGT2B4 | 10529008, 8244999, 23756265
HDCA24GSc: UDP-Glucuronosyltransferase (UGT) cytosolic (hyodeoxycholic acid) | hyodeoxycholate + UDP-glucuronate → H+ + UDP + Hyodeoxycholic acid-24glucuronide, HDCA-24G | cytosol | 2.4.1.17 | UGT2A3 | 10529008, 8244999, 21995321, 23756265
HDCA6GSc: UDP-Glucuronosyltransferase (UGT) cytosolic (hyodeoxycholic acid) | hyodeoxycholate + UDP-glucuronate → H+ + UDP + Hyodeoxycholic acid-6glucuronide, HDCA-6G | cytosol | 2.4.1.17 | UGT2A3 | 10529008, 8244999, 23756265

Genes: CYP7A1, HSD3B7, CYP8B1, AKR1D1, AKR1C2, AKR1C1, AKR1C3, CYP27A1, SLC27A5, AMACR, ACOX3, ACOX1, ACAA1, EHHADH, HSD17B4, SCP2, MYO5B, IDH3G, ABCD1, SLC6A8, SSR4, SRPK3, BCAP31, PLXNB3, L1CAM, ACOT8, ADH5, ALDH3A2, ALDH2, ALDH1B1, ALDH9A1, ALDH7A1, ACOX2, ACOT7, ACOT2, ACOT4, STS, AKR1C4, CH25H, CYP2E1, DHRS2, HTATIP2, RDH10, CBR4, CTBP1, RDH13, BDH2, HSD11B1L, SDR16C5, SDR42E1, WWOX, AKR1B10, HSD17B11, HSD17B8, RDH14, BAAT, CDO1, GAD1, CSAD, ADO, ALDH3A1, ABCC3, UGT2A1, UGT2A3, UGT2B7, UGT2B4